1206734.4 (emmamglass/ProbioticsAndWomensHealth): genome-scale metabolic model of Nocardia paucivorans NBRC 100373
File 1206734.4.sbml in the GitHub repository emmamglass/ProbioticsAndWomensHealth.

The model has 1562 reactions, 1692 metabolites and 1715 genes. Metabolites by compartment: cytosol 1645, extracellular 47.
The model file names no subsystems; reactions are grouped by the subsystem or pathway that their identifiers have in BiGG, VMH, KEGG or MetaCyc, so a group may be only a fragment of its pathway.

Subsystems (reactions, genes):
- Reactions with no subsystem: 114, 192
- Purine metabolism: 83, 138
- Pyrimidine metabolism: 63, 67
- Porphyrin and chlorophyll metabolism: 48, 62
- Exchange and demand reactions: 48, 0
- Fatty acid biosynthesis: 44, 74
- Transport: 41, 0
- Arginine and proline metabolism: 33, 51
- Glycine, serine and threonine metabolism: 32, 44
- Cysteine and methionine metabolism: 31, 42
- Phenylalanine metabolism: 30, 77
- Metabolism of xenobiotics by cytochrome P450: 30, 16
- Glycolysis / Gluconeogenesis: 29, 66
- Ubiquinone and other terpenoid-quinone biosynthesis: 25, 45
- Alanine, aspartate and glutamate metabolism: 23, 48
- Pentose phosphate pathway: 23, 30
- Steroid hormone biosynthesis: 23, 8
- Nicotinate and nicotinamide metabolism: 21, 29
- Valine, leucine and isoleucine degradation: 20, 77
- Fatty acid elongation: 20, 36
- Benzoate degradation: 18, 58
- Tryptophan metabolism: 18, 19
- Tyrosine metabolism: 18, 19
- One carbon pool by folate: 17, 18
- Valine, leucine and isoleucine biosynthesis: 17, 14
- Phenylalanine, tyrosine and tryptophan biosynthesis: 17, 28
- Glycerophospholipid metabolism: 16, 20
- Histidine metabolism: 16, 23
- Pyruvate metabolism: 15, 36
- Glutathione metabolism: 15, 17
- Glyoxylate and dicarboxylate metabolism: 15, 26
- Methane metabolism: 15, 31
- Folate biosynthesis: 14, 21
- Vitamin B6 metabolism: 13, 12
- Aminobenzoate degradation: 13, 17
- Starch and sucrose metabolism: 13, 18
- Terpenoid backbone biosynthesis: 13, 14
- Fatty Acid Degradation: 12, 87
- Riboflavin metabolism: 12, 18
- Lysine biosynthesis: 12, 35
- Amino sugar and nucleotide sugar metabolism: 12, 16
- Pantothenate and CoA biosynthesis: 12, 15
- Citrate cycle (TCA cycle): 12, 21
- Carotenoid biosynthesis: 12, 9
- Limonene and pinene degradation: 11, 33
- Chloroalkane and chloroalkene degradation: 11, 21
- Sulfur metabolism: 11, 28
- Drug metabolism - other enzymes: 11, 15
- Biosynthesis of 12-, 14- and 16-membered macrolides: 11, 7
- Steroid biosynthesis: 11, 2
- Sesquiterpenoid and triterpenoid biosynthesis: 11, 5
- Galactose metabolism: 10, 21
- Thiamine metabolism: 10, 12
- Chlorocyclohexane and chlorobenzene degradation: 10, 12
- Fructose and mannose metabolism: 10, 14
- Butanoate metabolism: 9, 13
- Lipopolysaccharide biosynthesis: 9, 7
- Steroid degradation: 9, 25
- Xylene degradation: 9, 6
- Biosynthesis of type II polyketide products: 9, 5
- Primary bile acid biosynthesis: 9, 5
- Streptomycin biosynthesis: 8, 17
- Propanoate metabolism: 8, 13
- Glycerolipid metabolism: 8, 39
- Geraniol degradation: 8, 23
- beta-Alanine metabolism: 8, 49
- Toluene degradation: 8, 16
- Drug metabolism - cytochrome P450: 8, 17
- Nitrogen metabolism: 7, 17
- Monoterpenoid biosynthesis: 7, 5
- Selenocompound metabolism: 7, 31
- Biotin metabolism: 7, 8
- Fluorobenzoate degradation: 7, 9
- Arachidonic acid metabolism: 7, 4
- Taurine and hypotaurine metabolism: 6, 10
- Peptidoglycan biosynthesis: 6, 12
- alpha-Linolenic acid metabolism: 6, 6
- Glucosinolate biosynthesis: 6, 1
- Lysine degradation: 5, 13
- Pentose and glucuronate interconversions: 5, 12
- Ascorbate and aldarate metabolism: 5, 7
- Caprolactam degradation: 5, 22
- Biosynthesis of unsaturated fatty acids: 5, 39
- D-Glutamine and D-glutamate metabolism: 4, 6
- Sphingolipid metabolism: 4, 5
- Nitrotoluene degradation: 4, 4
- C5-Branched dibasic acid metabolism: 4, 8
- Penicillin and cephalosporin biosynthesis: 4, 7
- Clavulanic acid biosynthesis: 4, 2
- Tetracycline biosynthesis: 3, 2
- Cyanoamino acid metabolism: 3, 6
- fatty acid beta-oxidation II (peroxisome): 3, 37
- D-Alanine metabolism: 3, 4
- Carbon fixation pathways in prokaryotes: 3, 7
- Styrene degradation: 3, 8
- Inositol phosphate metabolism: 3, 3
- Carbon fixation in photosynthetic organisms: 3, 5
- Retinol metabolism: 3, 14
- Biosynthesis of ansamycins: 3, 5
- phytyl diphosphate biosynthesis: 3, 1
- Phosphonate and phosphinate metabolism: 2, 2
- molybdenum cofactor biosynthesis: 2, 9
- Synthesis and degradation of ketone bodies: 2, 2
- Aminoacyl-tRNA biosynthesis: 2, 7
- N-Glycan biosynthesis: 2, 8
- Phenylpropanoid biosynthesis: 2, 7
- Naphthalene degradation: 2, 9
- Dioxin degradation: 2, 1
- Biosynthesis of type II polyketide backbone: 2, 4
- flaviolin dimer and mompain biosynthesis: 2, 2
- D-Arginine and D-ornithine metabolism: 2, 2
- Butirosin and neomycin biosynthesis: 2, 2
- rebeccamycin biosynthesis: 2, 2
- Ether lipid metabolism: 1, 3
- Glycosphingolipid biosynthesis - ganglio series: 1, 1
- unsaturated, even numbered fatty acid beta-oxidation: 1, 17
- Bisphenol degradation: 1, 2
- superpathway of seleno-compound metabolism: 1, 3
- cyanate degradation: 1, 6
- pyruvate fermentation to acetate and lactate I: 1, 7
- L-lysine degradation VI: 1, 1
- sulfide oxidation III (persulfide dioxygenase): 1, 1
- superpathway of cytosolic glycolysis (plants), pyruvate dehydrogenase and TCA cycle: 1, 5
- beta-alanine biosynthesis II: 1, 5
- Biosynthesis of vancomycin group antibiotics: 1, 1
- acetyl-CoA fermentation to butanoate II: 1, 4
- bile acid 7alpha-dehydroxylation: 1, 1
- glycerol degradation V: 1, 2
- Kdo transfer to lipid IVA III (Chlamydia): 1, 1
- mycinamicin biosynthesis: 1, 1
- DDT degradation: 1, 1
- methanol oxidation to carbon dioxide: 1, 2
- Ethylbenzene degradation: 1, 2
- Polycyclic aromatic hydrocarbon degradation: 1, 1
- patulin biosynthesis: 1, 1
- citrate lyase activation: 1, 1
- enterobacterial common antigen biosynthesis: 1, 1
- Tropane, piperidine and pyridine alkaloid biosynthesis: 1, 1
- Lipoic acid metabolism: 1, 1
- base-degraded thiamine salvage: 1, 1
- superpathway of (Kdo)2-lipid A biosynthesis: 1, 1
- phenazine-1-carboxylate biosynthesis: 1, 1
- Biosynthesis of siderophore group nonribosomal peptides: 1, 1
- L-lysine biosynthesis I: 1, 0
- L-methionine biosynthesis IV (archaea): 1, 0
- iron reduction and absorption: 1, 0

Biomass reaction Biomass Reaction: 0.4 Protein biosynthesis + 0.15 RNA transcription + 0.05 DNA replication + 0.05 Lipid + 0.2 Cofactor Pool + 20 H2O + 20 ATP => Biomass + 20 ADP + 20 Phosphate